# Lysine biosynthesis - Aggregatibacter actinomycetemcomitans NUM4039
KEGG pathway aacn00300
Organism: Aggregatibacter actinomycetemcomitans NUM4039 (Prokaryotes > Bacteria > other Gammaproteobacteria > Aggregatibacter)
The steps and any description are KEGG's general ones. This genome's genes are matched to them by orthology.
Class: Metabolism > Amino acid metabolism

Lysine biosynthesis, succinyl-DAP pathway, aspartate => lysine (module M00016, partly present)
(1) L-Aspartate => 4-Phospho-L-aspartate. ATP + L-Aspartate <=> ADP + 4-Phospho-L-aspartate (R00480, EC 2.7.2.4). Catalysed by bifunctional aspartokinase / homoserine dehydrogenase 1: AANUM_2320.
(2) 4-Phospho-L-aspartate => L-Aspartate 4-semialdehyde. L-Aspartate 4-semialdehyde + Orthophosphate + NADP+ <=> 4-Phospho-L-aspartate + NADPH + H+ (R02291, EC 1.2.1.11). Catalysed by aspartate-semialdehyde dehydrogenase: AANUM_0283.
(3) L-Aspartate 4-semialdehyde => (2S,4S)-4-Hydroxy-2,3,4,5-tetrahydrodipicolinate. L-Aspartate 4-semialdehyde + Pyruvate <=> (2S,4S)-4-Hydroxy-2,3,4,5-tetrahydrodipicolinate + H2O (R10147, EC 4.3.3.7). Catalysed by 4-hydroxy-tetrahydrodipicolinate synthase: AANUM_2313.
(4) (2S,4S)-4-Hydroxy-2,3,4,5-tetrahydrodipicolinate => 2,3,4,5-Tetrahydrodipicolinate. 2,3,4,5-Tetrahydrodipicolinate + NAD+ + H2O <=> (2S,4S)-4-Hydroxy-2,3,4,5-tetrahydrodipicolinate + NADH + H+ (R04198, EC 1.17.1.8). Catalysed by 4-hydroxy-tetrahydrodipicolinate reductase: AANUM_1624. Alternatively: 2,3,4,5-Tetrahydrodipicolinate + NADP+ + H2O <=> (2S,4S)-4-Hydroxy-2,3,4,5-tetrahydrodipicolinate + NADPH + H+ (R04199, EC 1.17.1.8). Catalysed by 4-hydroxy-tetrahydrodipicolinate reductase: AANUM_1624.
(5) 2,3,4,5-Tetrahydrodipicolinate => N-Succinyl-2-L-amino-6-oxoheptanedioate. Succinyl-CoA + 2,3,4,5-Tetrahydrodipicolinate + H2O <=> CoA + N-Succinyl-2-L-amino-6-oxoheptanedioate (R04365, EC 2.3.1.117). Catalysed by 2,3,4,5-tetrahydropyridine-2,6-dicarboxylate N-succinyltransferase: AANUM_2012.
(6) N-Succinyl-2-L-amino-6-oxoheptanedioate <=> N-Succinyl-LL-2,6-diaminoheptanedioate. Reaction R04475. No gene is listed for this step.
(7) N-Succinyl-LL-2,6-diaminoheptanedioate => LL-2,6-Diaminoheptanedioate. N-Succinyl-LL-2,6-diaminoheptanedioate + H2O <=> Succinate + LL-2,6-Diaminoheptanedioate (R02734, EC 3.5.1.18). Catalysed by succinyl-diaminopimelate desuccinylase: AANUM_0991.
(8) LL-2,6-Diaminoheptanedioate <=> meso-2,6-Diaminoheptanedioate (R02735, EC 5.1.1.7). Catalysed by diaminopimelate epimerase: AANUM_0278.
(9) meso-2,6-Diaminoheptanedioate => L-Lysine. meso-2,6-Diaminoheptanedioate <=> L-Lysine + CO2 (R00451, EC 4.1.1.20). Catalysed by diaminopimelate decarboxylase: lysA (AANUM_0681).

Further reactions
  meso-2,6-Diaminoheptanedioate => UDP-N-acetylmuramoyl-L-alanyl-gamma-D-glutamyl-meso-2,6-diaminopimelate. ATP + UDP-N-acetylmuramoyl-L-alanyl-D-glutamate + meso-2,6-Diaminoheptanedioate <=> ADP + Orthophosphate + UDP-N-acetylmuramoyl-L-alanyl-gamma-D-glutamyl-meso-2,6-diaminopimelate (R02788, EC 6.3.2.13). Catalysed by UDP-N-acetylmuramoyl-L-alanyl-D-glutamate--2,6-diaminopimelate ligase: AANUM_1006.
  UDP-N-acetylmuramoyl-L-alanyl-gamma-D-glutamyl-meso-2,6-diaminopimelate => UDP-N-acetylmuramoyl-L-alanyl-D-glutamyl-6-carboxy-L-lysyl-D-alanyl-D-alanine. ATP + UDP-N-acetylmuramoyl-L-alanyl-gamma-D-glutamyl-meso-2,6-diaminopimelate + D-Alanyl-D-alanine <=> ADP + Orthophosphate + UDP-N-acetylmuramoyl-L-alanyl-D-glutamyl-6-carboxy-L-lysyl-D-alanyl-D-alanine (R04617, EC 6.3.2.10). Catalysed by UDP-N-acetylmuramoyl-tripeptide--D-alanyl-D-alanine ligase: AANUM_1005.
  L-Homoserine <=> L-Aspartate 4-semialdehyde. L-Homoserine + NAD+ <=> L-Aspartate 4-semialdehyde + NADH + H+ (R01773, EC 1.1.1.3). Catalysed by bifunctional aspartokinase / homoserine dehydrogenase 1: AANUM_2320.
  L-Homoserine <=> L-Aspartate 4-semialdehyde. L-Homoserine + NADP+ <=> L-Aspartate 4-semialdehyde + NADPH + H+ (R01775, EC 1.1.1.3). Catalysed by bifunctional aspartokinase / homoserine dehydrogenase 1: AANUM_2320.
